CMP-N-acetylneuraminate biosynthesis II (bacteria) in Roseicyclus elongatus
Subsystem of Roseibacterium-elongatum (paromita98/RECONSTRUCTION-OF-GENOME-SCALE-METABOLIC-MODEL), a genome-scale metabolic model of Roseicyclus elongatus. It holds 4 reactions and 1 gene.

reaction | equation | compartment | EC | gene rule | PMID
rxn01316_c0: phosphoenolpyruvate:N-acetyl-D-mannosamine C-(1-carboxyvinyl)transferase (phosphate-hydrolysing, 2-carboxy-2-oxoethyl-forming) | H2O + Phosphoenolpyruvate + N-Acetyl-D-mannosamine -> Phosphate + Neu5Ac | cytosol | 2.5.1.56, 4.1.3.19 | NZ_CP004372_1_2435003_2433366 | -
rxn03064_c0: phosphoenolpyruvate:N-acetyl-D-mannosamine-6-phosphate C-(1-carboxyvinyl)transferase (phosphate-hydrolysing, 2-carboxy-2-oxoethyl-forming) | H2O + H+ + Phosphoenolpyruvate + N-Acetylmannosamine 6-phosphate -> Phosphate + N-Acetylneuraminate 9-phosphate | cytosol | 2.5.1.56, 4.1.3.19 | NZ_CP004372_1_2435003_2433366 | -
rxn15254_c0: phosphoenolpyruvate:N-acetyl-D-mannosamine C-(1-carboxyvinyl)transferase (phosphate-hydrolysing, 2-carboxy-2-oxoethyl-forming) | H2O + Phosphoenolpyruvate + N-Acetyl-D-mannosamine -> Phosphate + 5-acetamido-3,5-dideoxy-D-glycero-alpha-D-galacto-non-2-ulopyranosonate | cytosol | 2.5.1.56, 4.1.3.19 | NZ_CP004372_1_2435003_2433366 | -
rxn15255_c0: phosphoenolpyruvate:N-acetyl-D-mannosamine C-(1-carboxyvinyl)transferase (phosphate-hydrolysing, 2-carboxy-2-oxoethyl-forming) | H2O + Phosphoenolpyruvate + N-Acetyl-D-mannosamine -> Phosphate + 5-acetamido-3,5-dideoxy-D-glycero-beta-D-galacto-non-2-ulopyranosonate | cytosol | 2.5.1.56, 4.1.3.19 | NZ_CP004372_1_2435003_2433366 | -